Pathway: Base excision repair - Dehalobacter sp. DCA
KEGG pathway ded03410
Organism: Dehalobacter sp. DCA (Prokaryotes > Bacteria > Clostridia > Dehalobacter)
Derived from the reference map by orthology, which does not show that the pathway is active here.
Class: Genetic Information Processing > Replication and repair

Base excision repair (BER) is the predominant DNA damage repair pathway for the processing of small base lesions, derived from oxidation and alkylation damages. BER is normally defined as DNA repair initiated by lesion-specific DNA glycosylases and completed by either of the two sub-pathways: short-patch BER where only one nucleotide is replaced and long-patch BER where 2-13 nucleotides are replaced. Each sub-pathway of BER relies on the formation of protein complexes that assemble at the site of the DNA lesion and facilitate repair in a coordinated fashion. This process of complex formation appears to provide an increase in specificity and efficiency to the BER pathway, thereby facilitating the maintenance of genome integrity by preventing the accumulation of highly toxic repair intermediates.

Genes:
* DHBDCA_p370: Endonuclease III [K10773; EC 3.2.2.-, 4.2.99.18]
* DHBDCA_p713: Uracil-DNA glycosylase, family 1 [K03648; EC 3.2.2.27]
* DHBDCA_p677: A/G-specific adenine glycosylase [K03575; EC 3.2.2.31]
* DHBDCA_p916: Formamidopyrimidine-DNA glycosylase [K10563; EC 3.2.2.23, 4.2.99.18]
* DHBDCA_p2106: Endonuclease IV [K01151; EC 3.1.21.2]
* DHBDCA_p841: Single-stranded-DNA-specific exonuclease RecJ [K07462; EC 3.1.-.-]
* DHBDCA_p1408: DNA ligase [K01972; EC 6.5.1.2]
